AGORA2 Streptococcus oralis SK610, a genome-scale metabolic model of Streptococcus oralis SK610: subsystems with one or two reactions

1. 4-oxalocrotonate tautomerase, EC 5.3.2.6
   2-Hydroxymuconate ⇌ 4-Oxalocrotonate  (cytosol)
   Genes: HMPREF1115_RS07185
2. 4-carboxymuconolactone decarboxylase, EC 4.1.1.44
   2-Carboxy-2,5-dihydro-5-oxofuran-2-acetate + proton → 5-Oxo-4,5-dihydrofuran-2-acetate + Carbon dioxide  (cytosol)
   Genes: WP_000076568.1
Subsystem: Benzoate degradation

1. 3-Hydroxypropionyl-CoA hydro-lyase
   3-hydroxypropanoyl-CoA(4-) ⇌ Water + acryloyl-CoA(4-)  (cytosol)
   Genes: WP_001015586.1
Subsystem: Carbon fixation pathways in prokaryotes

1. Acetyl-CoA:cortisol O-acetyltransferase
   Acetyl-CoA + cortisol ⇌ Coenzyme A + Hydrocortisone acetate  (cytosol)
   Genes: WP_000539964.1
Subsystem: Steroid metabolism

1. acetolactate decarboxylase, EC 4.1.1.5
   (S)-2-Acetolactate + proton → (R)-Acetoin + Carbon dioxide  (cytosol)
   Genes: HMPREF1115_RS06040 or WP_000375403.1
2. acetoin dehydrogenase complex, EC 2.3.1.190
   (R)-Acetoin + Coenzyme A + Nicotinamide adenine dinucleotide ⇌ Acetaldehyde + Acetyl-CoA + proton + Nicotinamide adenine dinucleotide - reduced  (cytosol)
   Genes: HMPREF1115_RS04890 and HMPREF1115_RS04885 and HMPREF1115_RS04895 and HMPREF1115_RS04900
Subsystem: Butanoate metabolism

1. biotin-carboxyl-carrier-protein:carbon-dioxide ligase (ADP-forming)
   Holocarboxylase (biotin covalent bound to Lys residue of apoC) + ATP + Bicarbonate → ADP + Carboxybiotin-carboxyl-carrier protein + proton + hydrogenphosphate  (cytosol)
   Genes: (unknown gene and HMPREF1115_RS09320 and HMPREF1115_RS09330 and HMPREF1115_RS02810) or WP_000099036.1
Subsystem: Biotin metabolism

1. biuret amidohydrolase
   Biuret + Water ⇌ Allophanate + Ammonium  (cytosol)
   Genes: HMPREF1115_RS10215 or WP_000412246.1 or WP_001272938.1 or HMPREF1115_RS11475
2. Biuret amidohydrolase
   Biuret + Water + proton ⇌ Carbon dioxide + Ammonium + Urea  (cytosol)
   Genes: HMPREF1115_RS10215 or WP_000412246.1 or WP_001272938.1 or HMPREF1115_RS11475
Subsystem: Atrazine degradation

1. (3S)-citryl-CoA oxaloacetate-lyase (acetyl-CoA-forming)
   (3S)-Citryl-CoA ⇌ Acetyl-CoA + proton + Oxaloacetate  (cytosol)
   Genes: WP_025171030.1 or HMPREF1115_RS11205
2. methyloxaloacetate carboxy-lyase (2-oxobutanoate-forming)
   2-Oxobutanoate + Carbon dioxide ⇌ proton + Methyloxaloacetate  (cytosol)
   Genes: WP_000375376.1 or HMPREF1115_RS09470
Subsystem: C5-branched dibasic acid metabolism

1. 4-Carboxymethyl-4-methylbut-2-en-1,4-olide methylmutase
   4-Methylmuconolactone ⇌ 3-Methylmuconolactone  (cytosol)
   Genes: WP_025170993.1
Subsystem: Toluene degradation

1. Coproporphyrinogen Oxidase (O2 Required), EC 1.3.3.3
   Coproporphyrinogen III + 2 proton + O2 → 2 Carbon dioxide + 2 Water + Protoporphyrinogen IX  (cytosol)
   Genes: HMPREF1115_RS06120
2. Ferrochelatase, Cytosol
   Fe2+ + Protoporphyrin → 2 proton + Protoheme  (cytosol)
   Genes: HMPREF1115_RS07225
Subsystem: Heme synthesis

1. CDP-3,6-dideoxy-D-glucose 2-epimerase
   CDP-3,6-dideoxy-D-glucose ⇌ CDP-3,6-dideoxy-D-mannose  (cytosol)
   Genes: WP_000734432.1 or HMPREF1115_RS11410
2. ATP:D-ribose-5-phosphate 1-phosphotransferase
   ATP + alpha-D-Ribose 5-phosphate ⇌ ADP + proton + D-Ribose 1,5-bisphosphate  (cytosol)
   Genes: HMPREF1115_RS07180 or WP_000068116.1
Subsystem: Nucleotide sugar metabolism

1. Glucosyltransferase IV, reversible, EC 2.4.1.-
   hydrogenphosphate + Sucrose ⇌ D-Fructose + D-Glucose 1-phosphate  (cytosol)
   Genes: HMPREF1115_RS02840 or WP_000155216.1
2. 3-deoxy-manno-octulosonate cytidylyltransferase, EC 2.7.7.38
   CTP + 3-Deoxy-D-manno-2-octulosonate → CMP-3-deoxy-D-manno-octulosonate + Diphosphate  (cytosol)
   Genes: WP_000159120.1 or HMPREF1115_RS03910
Subsystem: Lipopolysaccharide biosynthesis

1. Glutamyl-tRNA synthetase, EC 6.1.1.17
   ATP + L-glutamate + tRNA (Glu) → AMP + L-Glutamyl-tRNA(Glu) + Diphosphate  (cytosol)
   Genes: HMPREF1115_RS07080
Subsystem: tRNA Charging

1. geranial:NAD+ oxidoreductase
   Water + Nicotinamide adenine dinucleotide + trans-Citral ⇌ Geranic acid + 2 proton + Nicotinamide adenine dinucleotide - reduced  (cytosol)
   Genes: HMPREF1115_RS07200 or WP_000542494.1
2. 3-hydroxy-3-(4-methylpent-3-en-1-yl)glutaryl-CoA acetate-lyase
   3-Hydroxy-3-(4-methylpent-3-en-1-yl)glutaryl-CoA ⇌ 7-Methyl-3-oxo-6-octenoyl-CoA + Acetate  (cytosol)
   Genes: WP_001281467.1 or HMPREF1115_RS03370
Subsystem: Geraniol degradation

1. Beta-Galactosidase, EC 3.2.1.23
   gibberellin A1(1-) + Water → GA2 + D-Galactose  (cytosol)
   Genes: WP_000410702.1 or HMPREF1115_RS10385 or HMPREF1115_RS06630 or HMPREF1115_RS11150 or WP_000196613.1
Subsystem: Glycosphingolipid metabolism

1. Glutathione Peroxidase, EC 1.11.1.9
   5(S)-HPETE(1-) + 2 Reduced glutathione → 5(S)-HETE + Oxidized glutathione + Water  (cytosol)
   Genes: WP_000203070.1
Subsystem: Arachidonic acid metabolism

1. isochorismatase, EC 3.3.2.1
   Water + Isochorismate → 2,3-Dihydro-2,3-dihydroxybenzoate + Pyruvate  (cytosol)
   Genes: WP_001029651.1
Subsystem: Biosynthesis of siderophore group nonribosomal peptides

1. dimethylallyl-diphosphate:leachianone-G 2-dimethylallyltransferase
   Dimethylallyl diphosphate + Leachianone G ⇌ Diphosphate + Sophoraflavanone G  (cytosol)
   Genes: HMPREF1115_RS11180
2. 2-C-methyl-D-erythritol 4-phosphate cytidylyltransferase, EC 2.7.7.60
   2-C-methyl-D-erythritol 4-phosphate + CTP + proton → 4-(cytidine 5-diphospho)-2-C-methyl-D-erythritol + Diphosphate  (cytosol)
   Genes: HMPREF1115_RS07385 or WP_000638519.1
Subsystem: Terpenoid backbone biosynthesis

1. 3-Sulfoalanine Carboxy-Lyase, EC 4.1.1.15, 4.1.1.29
   L-cysteate(1-) + proton → Carbon dioxide + Taurine  (cytosol)
   Genes: WP_000732148.1 or HMPREF1115_RS04775
2. Hypotaurine:NAD+ Oxidoreductase
   Water + Hypotaurine + Nicotinamide adenine dinucleotide ⇌ proton + Nicotinamide adenine dinucleotide - reduced + Taurine  (cytosol)
   Genes: WP_001209562.1
Subsystem: Taurine and hypotaurine metabolism

1. L-Gulono-1,4-lactone lactonohydrolase
   L-gulono-1,4-lactone + Water ⇌ L-gulonate + proton  (cytosol)
   Genes: WP_000163922.1
Subsystem: Ascorbate and aldarate metabolism

1. [Protein]-L-serine epimerase
   Protein serine ⇌ [Protein]-D-serine  (cytosol)
   Genes: HMPREF1115_RS02675 or WP_000370382.1
2. ATP:protein-L-histidine N(pi)-phosphotransferase
   ATP + Protein histidine → ADP + proton + Protein N-pros-phosphohistidine  (cytosol)
   Genes: WP_000167792.1 or HMPREF1115_RS09055
Subsystem: Histone phosphorylation

1. cis-2-Methyl-5-isopropylhexa-2,5-dienal dehydrogenase
   cis-2-Methyl-5-isopropylhexa-2,5-dienal + Water + Nicotinamide adenine dinucleotide ⇌ cis-2-Methyl-5-isopropylhexa-2,5-dienoic acid + 2 proton + Nicotinamide adenine dinucleotide - reduced  (cytosol)
   Genes: HMPREF1115_RS07200 or WP_000542494.1
2. trans-2-Methyl-5-isopropylhexa-2,5-dienal dehydrogenase
   Water + Nicotinamide adenine dinucleotide + trans-2-Methyl-5-isopropylhexa-2,5-dienal ⇌ 2 proton + Nicotinamide adenine dinucleotide - reduced + trans-2-Methyl-5-isopropylhexa-2,5-dienoic acid  (cytosol)
   Genes: HMPREF1115_RS07200 or WP_000542494.1
Subsystem: Limonene and pinene degradation

1. N-Methyl-2-oxoglutaramate methylamidohydrolase
   Water + N-Methyl-2-oxoglutaramate ⇌ 2-Oxoglutarate + methylammonium  (cytosol)
   Genes: WP_000726991.1 or WP_000476982.1
Subsystem: Primary amine metabolism

1. Oxaloacetate Decarboxylase, EC 1.1.1.38, 1.1.1.40, 4.1.1.-, 4.1.1.3
   proton + Oxaloacetate → Carbon dioxide + Pyruvate  (cytosol)
   Genes: WP_000375376.1 or HMPREF1115_RS09470
2. ATP:(R)-Glycerate 3-Phosphotransferase Ec:2.7.1.31
   ATP + D-glycerate → 3-Phospho-D-glycerate + ADP + proton  (cytosol)
   Genes: HMPREF1115_RS11090 or HMPREF1115_RS04985 or HMPREF1115_RS02440 or WP_000706407.1
Subsystem: Unassigned

1. (Z)-phenylacetaldehyde-oxime hydro-lyase
   (Z)-Phenylacetaldehyde oxime ⇌ Benzyl cyanide + Water  (cytosol)
   Genes: WP_000648095.1 or HMPREF1115_RS03320
Subsystem: Cyanoamino acid metabolism

1. Inorganic Diphosphatase, EC 3.6.1.1
   Water + Diphosphate → proton + 2 hydrogenphosphate  (cytosol)
   Genes: HMPREF1115_RS11355 or WP_000036061.1
Subsystem: Oxidative phosphorylation

1. RE1944, EC 2.3.1.65
   ATP + Lipoate ⇌ lipoyl-AMP(1-) + Diphosphate  (cytosol)
   Genes: HMPREF1115_RS04880
Subsystem: Lipoate metabolism

1. Se-Adenosylselenohomocysteine Hydrolase, EC 3.3.1.1
   Water + Se-Adenosylselenohomocysteine → Adenosine + Selenohomocysteine  (cytosol)
   Genes: WP_001029651.1
Subsystem: Selenoamino acid metabolism

1. Superoxide Dismutase, EC 1.15.1.1
   2 proton + 2 superoxide → Hydrogen peroxide + O2  (cytosol)
   Genes: HMPREF1115_RS05825 or WP_000974727.1
2. hydrogen peroxide reductase (thioredoxin), EC 1.11.1.7
   Hydrogen peroxide + Reduced thioredoxin → 2 Water + Oxidized thioredoxin  (cytosol)
   Genes: WP_000755591.1 or HMPREF1115_RS03210
Subsystem: ROS detoxification

1. triphosphoribosyl-dephospho-CoA synthase
   ATP + Dephospho-CoA + proton ⇌ Adenine + 2-(5-triphosphoribosyl)-3-dephospho-CoA  (cytosol)
   Genes: WP_000515974.1 or WP_001167213.1 or HMPREF1115_RS10065 or HMPREF1115_RS10525
2. Peptide-methionine thioredoxin-disulfide S-oxidoreductase
   Water + Peptide-L-methionine + Oxidized thioredoxin ⇌ Peptide-L-methionine (R)-S-oxide + Reduced thioredoxin  (cytosol)
   Genes: HMPREF1115_RS11230 or WP_000998590.1 or WP_000818188.1 or HMPREF1115_RS05890
Subsystem: Others

1. ATP:Pantothenate 4-Phosphotransferase, EC 2.7.1.33
   N-[(R)-pantothenoyl]-L-cysteinate + ATP ⇌ N-((R)-4-Phosphopantothenoyl)-L-cysteine + ADP + proton  (cytosol)
   Genes: HMPREF1115_RS05685
Subsystem: CoA catabolism

1. Alcohol Dehydrogenase Bile Acid Biosynthesis
   Nicotinamide adenine dinucleotide + 5beta-cholestane-3alpha,7alpha,26-triol ⇌ proton + Nicotinamide adenine dinucleotide - reduced + 3alpha,7alpha-dihydroxy-5beta-cholestan-26-al  (cytosol)
   Genes: HMPREF1115_RS09010 or HMPREF1115_RS03585
Subsystem: Bile acid synthesis